AGORA2 Bacillus cereus HuA3 9: Ubiquinone and other terpenoid-quinone biosynthesis
Organism: Bacillus cereus HuA3 9
26 reactions and 15 genes.

- chorismate → 4-hydroxybenzoate + Pyruvate in the cytosol. Chorismate pyruvate lyase (EC 4.1.3.40), no gene assigned.
- 4-hydroxybenzoate + all-trans-Octaprenyl diphosphate → 3-Octaprenyl-4-hydroxybenzoate + Diphosphate in the cytosol. Hydroxybenzoate octaprenyltransferase (EC 2.5.1.39), no gene assigned.
- 3-Octaprenyl-4-hydroxybenzoate + H+ → 2-Octaprenylphenol + CO2 in the cytosol. Octaprenyl-hydroxybenzoate decarboxylase (EC 4.1.1.-), no gene assigned.
- 2-Octaprenylphenol + 2 ATP + 3 H2O + NAD+ → 2-Octaprenyl-6-hydroxyphenol + 2 ADP + 3 H+ + NADH + 2 phosphate in the cytosol. 2-Octaprenylphenol hydroxylase (anaerobic), no gene assigned.
- 2-Octaprenyl-6-hydroxyphenol + S-Adenosyl-L-methionine → 2-Octaprenyl-6-methoxyphenol + S-Adenosyl-L-homocysteine + H+ in the cytosol. 2-octaprenyl-6-hydroxyphenol methylase (EC 2.1.1.222, 2.1.1.64), encoded by IGA_RS05320 or WP_002064272.1.
- 2-Octaprenyl-6-methoxyphenol + 2 ATP + 3 H2O + NAD+ → 2-Octaprenyl-6-methoxy-1,4-benzoquinol + 2 ADP + 3 H+ + NADH + 2 phosphate in the cytosol. 2-octaprenyl-6-methoxyphenol hydroxylase (anaerobic) (EC 1.14.13.-), no gene assigned.
- 2-Octaprenyl-6-methoxy-1,4-benzoquinol + S-Adenosyl-L-methionine → 2-Octaprenyl-3-methyl-6-methoxy- 1,4-benzoquinol + S-Adenosyl-L-homocysteine + H+ in the cytosol. 2-Octaprenyl-6-methoxy-benzoquinol methylase (EC 2.1.1.201), no gene assigned.
- 2-Octaprenyl-3-methyl-6-methoxy- 1,4-benzoquinol + 2 ATP + 3 H2O + NAD+ → 2-Octaprenyl-3-methyl-5-hydroxy-6-methoxy-1,4-benzoquinol + 2 ADP + 3 H+ + NADH + 2 phosphate in the cytosol. 2-Octaprenyl-3-methyl-6-methoxy-1,4-benzoquinol hydroxylase (anaerobic) (EC 1.14.13.-), no gene assigned.
- 2-Octaprenyl-3-methyl-5-hydroxy-6-methoxy-1,4-benzoquinol + S-Adenosyl-L-methionine → S-Adenosyl-L-homocysteine + H+ + Ubiquinol-8 in the cytosol. 3-Dimethylubiquinonol 3-methyltransferase (EC 2.1.1.64), no gene assigned.
- S-Adenosyl-L-homocysteine + Menaquinol 7 + NADP+ → 2-Demethylmenaquinone 7 + S-Adenosyl-L-methionine + NADPH in the cytosol. S-adenosylmethione,2-demthylmenaquinone methyltransferase (menaquinone 7), no gene assigned.
- 2-Demethylmenaquinone 7 + CO2 + NADH + Diphosphate → 1,4-Dihydroxy-2-naphthoate + all-trans-Heptaprenyl diphosphate + NAD+ in the cytosol. 1,4-dihydroxy-2-naphthoate polyprenyltransferase (EC 2.5.1.74), no gene assigned.
- 1,4-Dihydroxy-2-naphthoate + Phytyl diphosphate ⇌ CO2 + Demethylphylloquinone + H+ + Diphosphate in the cytosol. 1,4-dihydroxy-2-naphthoate octaprenyltransferase (EC 2.5.1.74), encoded by WP_016095897.1.
- S-Adenosyl-L-methionine + Demethylphylloquinone ⇌ S-Adenosyl-L-homocysteine + H+ + phylloquinone in the cytosol. 2-heptaprenyl-1,4-naphthoquinone methyltransferase (EC 2.1.1.163) (EC 2.1.1.-), encoded by IGA_RS26585 or (IGA_RS05320 or WP_002064272.1).
- 1,4-Dihydroxy-2-naphthoate + all-trans-Octaprenyl diphosphate → 2-Demethylmenaquinone 8 + CO2 + H+ + Diphosphate in the cytosol. 1,4-dihydroxy-2-naphthoate octaprenyltransferase, encoded by 1053205.3.2580.peg.
- 2-Demethylmenaquinone 8 + S-Adenosyl-L-methionine → S-Adenosyl-L-homocysteine + H+ + Menaquinone 8 in the cytosol. S-adenosylmethione:2-demthylmenaquinone methyltransferase (menaquinone 8), encoded by IGA_RS26585.
- 1,4-Dihydroxy-2-naphthoate + H+ + all-trans-Octaprenyl diphosphate → 2-Demethylmenaquinol 8 + CO2 + Diphosphate in the cytosol. 1,4-dihydroxy-2-naphthoate octaprenyltransferase (EC 2.5.1.74), encoded by WP_016095897.1.
- 2-Demethylmenaquinol 8 + S-Adenosyl-L-methionine → S-Adenosyl-L-homocysteine + H+ + Menaquinol 8 in the cytosol. S-adenosylmethione:2-demthylmenaquinole methyltransferase (menaquinone 8) (EC 2.1.1.163), no gene assigned.
- 2-Oxoglutarate + H+ + Isochorismate ⇌ 2-Succinyl-6-hydroxy-2,4-cyclohexadiene-1-carboxylate + CO2 + Pyruvate in the cytosol. 2 succinyl 6 hydroxy 2 4 cyclohexadiene 1 carboxylate synthase (EC 4.2.99.20, 2.2.1.9), no gene assigned.
- 2-Succinyl-6-hydroxy-2,4-cyclohexadiene-1-carboxylate → H2O + o-Succinylbenzoate in the cytosol. O-succinylbenzoate-CoA synthase (EC 4.2.1.-), encoded by 1053205.3.2586.peg.
- ATP + CoA + o-Succinylbenzoate → AMP + Diphosphate + O-Succinylbenzoyl-CoA in the cytosol. o-succinylbenzoate-CoA ligase (EC 6.2.1.26), encoded by 1053205.3.2585.peg.
- H+ + O-Succinylbenzoyl-CoA → 1,4-Dihydroxy-2-naphthoyl-CoA + H2O in the cytosol. 1,4-dihydroxy-2-naphthoyl-CoA synthase, encoded by IGA_RS16455 or (WP_002017011.1 or IGA_RS12205).
- 1,4-Dihydroxy-2-naphthoyl-CoA + H2O → CoA + 1,4-Dihydroxy-2-naphthoate + H+ in the cytosol. 1,4-dihydroxy-2-naphthoyl-CoA hydrolase, encoded by 1053205.3.4594.peg.
- O-Succinylbenzoyl-CoA → CoA + 1,4-Dihydroxy-2-naphthoate in the cytosol. naphthoate synthase (EC 4.1.3.36), encoded by 1053205.3.2584.peg.
- chorismate ⇌ Isochorismate in the cytosol. isochorismate synthase (EC 5.4.99.6), encoded by 1053205.3.2581.peg.
- 2-Oxoglutarate + H+ + Isochorismate → 2-Succinyl-5-enolpyruvyl-6-hydroxy-3-cyclohexene-1-carboxylate + CO2 in the cytosol. 2-succinyl-5-enolpyruvyl-6-hydroxy-3-cyclohexene-1-carboxylic-acid synthase (EC 2.2.1.9), encoded by 1053205.3.2582.peg.
- 2-Succinyl-5-enolpyruvyl-6-hydroxy-3-cyclohexene-1-carboxylate → 2-Succinyl-6-hydroxy-2,4-cyclohexadiene-1-carboxylate + Pyruvate in the cytosol. 2-succinyl-6-hydroxy-2,4-cyclohexadiene-1-carboxylate synthase (EC 4.2.99.20), encoded by 1053205.3.2583.peg.

Genes: IGA_RS26585, WP_016095897.1, 1053205.3.2580.peg, IGA_RS16455, WP_002017011.1, IGA_RS12205, 1053205.3.2581.peg, 1053205.3.4594.peg, 1053205.3.2584.peg, IGA_RS05320, WP_002064272.1, 1053205.3.2582.peg, 1053205.3.2583.peg, 1053205.3.2585.peg, 1053205.3.2586.peg